KBase model GCF_000022125.1: genome-scale metabolic model of Desulfovibrio desulfuricans ATCC 27774

The model has 993 reactions, 948 metabolites and 549 genes. Metabolites by compartment: cytosol 847, extracellular space 101.
The model file names no subsystems; reactions are grouped by the subsystem or pathway that their identifiers have in BiGG, VMH, KEGG or MetaCyc, so a group may be only a fragment of its pathway.

Subsystems (reactions, genes):
- Reactions with no subsystem: 201, 144
- Exchange and demand reactions: 104, 0
- Glycerophospholipid metabolism: 59, 12
- Transport: 58, 24
- Purine metabolism: 43, 27
- Transport, Inner Membrane: 35, 37
- Porphyrin and chlorophyll metabolism: 32, 20
- Fatty acid biosynthesis: 29, 9
- Pyrimidine metabolism: 26, 22
- Arginine and proline metabolism: 20, 15
- Phenylalanine, tyrosine and tryptophan biosynthesis: 19, 14
- Lipopolysaccharide biosynthesis: 18, 3
- Glycine, serine and threonine metabolism: 17, 22
- Oxidative Phosphorylation: 15, 26
- Glycolysis / Gluconeogenesis: 14, 17
- Folate biosynthesis: 13, 6
- Cysteine and methionine metabolism: 13, 12
- Alanine, aspartate and glutamate metabolism: 13, 18
- Pantothenate and CoA biosynthesis: 12, 7
- Terpenoid backbone biosynthesis: 12, 6
- Histidine metabolism: 11, 12
- Amino sugar and nucleotide sugar metabolism: 11, 10
- Nicotinate and nicotinamide metabolism: 11, 14
- Ubiquinone and other terpenoid-quinone biosynthesis: 11, 4
- Glyoxylate and dicarboxylate metabolism: 10, 14
- Lipopolysaccharide Biosynthesis / Recycling: 10, 0
- Riboflavin metabolism: 9, 6
- Inorganic Ion Transport and Metabolism: 8, 14
- Valine, leucine and isoleucine biosynthesis: 8, 6
- Lysine biosynthesis: 8, 6
- Thiamine metabolism: 6, 5
- One carbon pool by folate: 6, 3
- Propanoate metabolism: 6, 5
- Cofactor and Prosthetic Group Biosynthesis: 5, 6
- Peptidoglycan biosynthesis: 5, 3
- Fructose and mannose metabolism: 5, 5
- Streptomycin biosynthesis: 5, 6
- Pentose phosphate pathway: 5, 5
- Citrate cycle (TCA cycle): 4, 3
- Pyruvate metabolism: 4, 7
- beta-Alanine metabolism: 4, 3
- Vitamin B6 metabolism: 3, 5
- Transport, extracellular: 3, 3
- Methane metabolism: 3, 7
- Valine, leucine and isoleucine degradation: 3, 1
- D-Glutamine and D-glutamate metabolism: 3, 3
- Biotin metabolism: 3, 3
- Alternate Carbon Metabolism: 3, 2
- Glycerolipid metabolism: 3, 5
- glycerol-3-phosphate to cytochrome bo oxidase electron transfer: 2, 2
- Taurine and hypotaurine metabolism: 2, 2
- Phenylalanine metabolism: 2, 4
- Carbon fixation in photosynthetic organisms: 2, 2
- Pentose and glucuronate interconversions: 2, 2
- superpathway of chorismate metabolism: 2, 1
- Nitrogen metabolism: 2, 2
- Citric Acid Cycle: 2, 2
- Lipid A-core biosynthesis (E. coli K-12): 2, 1
- Glutathione metabolism: 2, 3
- adenosylcobalamin biosynthesis II (aerobic): 2, 1
- D-Alanine metabolism: 2, 1
- long-chain fatty acid activation: 2, 2
- (aminomethyl)phosphonate degradation: 1, 2
- Tyrosine metabolism: 1, 1
- Cysteine Metabolism: 1, 1
- Transport, Vacuolar: 1, 0
- Purine and Pyrimidine Biosynthesis: 1, 3
- Cyanoamino acid metabolism: 1, 1
- Sulfur metabolism: 1, 2
- superpathway of phospholipid biosynthesis I (bacteria): 1, 2
- Lipoic acid metabolism: 1, 1
- superoxide radicals degradation: 1, 1
- Lysine degradation: 1, 0
- Galactose metabolism: 1, 2
- Oxidoreduction of electron transfer metabolites: 1, 9
- rubber biosynthesis: 1, 1
- ATP biosynthesis: 1, 6
- Butanoate metabolism: 1, 2
- Starch and sucrose metabolism: 1, 1
- aerobic respiration I (cytochrome c): 1, 2
- Selenocompound metabolism: 1, 1
- Central Metabolism: 1, 4
- Carbon fixation pathways in prokaryotes: 1, 2
- Channel-type facilitator: 1, 2
- Nucleotide Metabolism: 1, 1
- Aminobenzoate degradation: 1, 1
- superpathway of histidine, purine, and pyrimidine biosynthesis: 1, 3
- Transport, Outer Membrane Porin: 1, 1
- Fatty acid activation: 1, 2
- Lipids: 1, 0
- Valine, leucine, and isoleucine metabolism: 1, 0
- L-lysine biosynthesis I: 1, 0
- L-isoleucine degradation I: 1, 0
- superpathway of (Kdo)2-lipid A biosynthesis: 1, 0
- Alanine and Aspartate Metabolism: 1, 0
- Synthesis and degradation of ketone bodies: 1, 0
- Toluene degradation: 1, 0
- Teichoic acid biosynthesis: 1, 0
- Fatty acid synthesis: 1, 0
- L-leucine degradation I: 1, 0

Biomass reaction GramNegativeBiomass auto biomass: 35.5403 H2O + 40.1102 ATP + 0.00309647 NAD + 0.00309647 NADP + 0.00309647 CoA + 0.00309647 FAD + 0.00309647 Pyridoxal phosphate + 0.00309647 S-Adenosyl-L-methionine + 0.219088 L-Glutamate + 0.00309647 Heme + 0.00309647 Mn2+ + 0.50987 Glycine + 0.00309647 Zn2+ + 0.427934 L-Alanine + 0.135407 GTP + 0.285438 L-Lysine + 0.200831 L-Aspartate + 0.00309647 GSH + 0.00309647 Sulfate + 0.246697 L-Arginine + 0.0841036 CTP + 0.219088 L-Glutamine + 0.179456 L-Serine + 0.00309647 TPP + 0.00309647 Cu2+ + 0.127801 L-Methionine + 0.0908319 UTP + 0.00309647 Ca2+ + 0.0472019 L-Tryptophan + 0.154519 L-Phenylalanine + 0.120677 L-Tyrosine + 0.0761465 L-Cysteine + 0.00309647 Tetrahydrofolate + 0.00309647 Cl- + 0.375389 L-Leucine + 0.0134242 dATP + 0.00309647 Putrescine + 0.0792636 L-Histidine + 0.184355 L-Proline + 0.200831 L-Asparagine + 0.00309647 Co2+ + 0.352233 L-Valine + 0.211073 L-Threonine + 0.00309647 Calomide + 0.00309647 10-Formyltetrahydrofolate + 0.00309647 K+ + 0.00309647 Riboflavin + 0.0186145 dGTP + 0.00309647 Mg + 0.00309647 Spermidine + 0.241799 L-Isoleucine + 0.00309647 5-Methyltetrahydrofolate + 0.0186145 dCTP + 0.0134242 TTP + 0.00309647 Siroheme + 0.0250106 Bactoprenyl diphosphate + 0.00309647 Fe2+ + 0.00309647 fe3 + 0.00309647 ACP + 0.00309647 2-Demethylmenaquinone 8 + 0.0250106 core oligosaccharide lipid A + 0.00309647 Menaquinone 8 + 0.010648 phosphatidylethanolamine dioctadecanoyl + 0.010648 Phosphatidylglycerol dioctadecanoyl + 0.00309647 Ubiquinone-8 + 0.0250106 Peptidoglycan polymer (n subunits) + 0.010648 Diisoheptadecanoylphosphatidylethanolamine + 0.010648 Dianteisoheptadecanoylphosphatidylethanolamine + 0.010648 Diisoheptadecanoylphosphatidylglycerol + 0.010648 Dianteisoheptadecanoylphosphatidylglycerol + 0.010648 Stearoylcardiolipin (B. subtilis) + 0.010648 Isoheptadecanoylcardiolipin (B. subtilis) + 0.010648 Anteisoheptadecanoylcardiolipin (B. subtilis) + Protein biosynthesis + DNA replication + RNA transcription => 40 ADP + 39.9969 Phosphate + 0.484595 PPi + 40 H+ + 0.00309647 Dimethylbenzimidazole + 0.00309647 Cobinamide + Biomass + 0.00309647 apo-ACP + 0.0250106 Peptidoglycan polymer (n-1 subunits)